One subsystem of AGORA2 Staphylococcus aureus HI022, a genome-scale metabolic model of Staphylococcus aureus HI022, version 2.01: 4 reactions and 4 genes.

- Adenine + 5-Phospho-alpha-D-ribose 1-diphosphate => AMP + Diphosphate in the cytosol. Adenine Phosphoribosyltransferase (EC 2.4.2.7, 2.4.2.8), encoded by SW3_RS11920. Rhea 16612; KEGG R00190; MetaNetX MNXR95482.
- Guanine + 5-Phospho-alpha-D-ribose 1-diphosphate => GMP + Diphosphate in the cytosol. Guanine Phosphoribosyltransferase (EC 2.4.2.22, 2.4.2.7, 2.4.2.8), encoded by SW3_RS06250. Rhea 25427; KEGG R01229; MetaNetX MNXR100409.
- Hypoxanthine + 5-Phospho-alpha-D-ribose 1-diphosphate => IMP + Diphosphate in the cytosol. Hypoxanthine Phosphoribosyltransferase (Hypoxanthine) (EC 2.4.2.8), encoded by SW3_RS06250. Rhea 17976; KEGG R01132; MetaNetX MNXR100752.
- 5-Phospho-alpha-D-ribose 1-diphosphate + uracil => Diphosphate + UMP in the cytosol. uracil phosphoribosyltransferase (EC 2.4.2.9), encoded by (SW3_RS14335 or SW3_RS09450) and SW3_RS09450. KEGG R00966; MetaNetX MNXR105142.

Genes: SW3_RS11920, SW3_RS06250, SW3_RS14335, SW3_RS09450

Subsystem: Nucleotide salvage pathway